One subsystem of Path2Models BMID000000141742, a genome-scale metabolic model of Escherichia coli O157:H7 (strain EC4115 / EHEC): 20 reactions and 47 genes.
The model assigns no subsystems; reactions are grouped by the KEGG pathway of their KEGG reaction, so a group may be only a fragment of its pathway. Arrows are two-way because the pipeline did not curate directions.

reaction | equation | compartment | EC | gene rule | PMID
D-fructose-1,6-bisphosphate D-glyceraldehyde-3-phosphate-lyase (glycerone-phosphate-forming) | D-fructofuranose 1,6-bisphosphate(4-) <=> D-glyceraldehyde 3-phosphate + glycerone phosphate | intracellular | 4.1.2.13 | ECH74115_3076 or ECH74115_4222 or ECH74115_5597 or MetaCyc_GHOB_2125_MONOMER or MetaCyc_GHOB_2492_MONOMER or MetaCyc_GHOB_4809_MONOMER or MetaCyc_GHOB_3069_MONOMER or MetaCyc_GHOB_4209_MONOMER or MetaCyc_GHOB_5571_MONOMER | -
D-glyceraldehyde-3-phosphate:NAD+ oxidoreductase (phosphorylating) | H(+) + NADH(2-) + 3-phosphonato-D-glyceroyl phosphate(4-) <=> D-glyceraldehyde 3-phosphate + NAD(+) + phosphate | intracellular | 1.2.1.12, 1.2.1.13, 1.2.1.59 | ECH74115_2022 or ECH74115_2503 or MetaCyc_GHOB_2017_MONOMER or MetaCyc_GHOB_2498_MONOMER | -
D-glyceraldehyde-3-phosphate aldose-ketose-isomerase | glycerone phosphate <=> D-glyceraldehyde 3-phosphate | intracellular | 5.3.1.1 | ECH74115_5374 or MetaCyc_GHOB_5353_MONOMER | -
Sedoheptulose-7-phosphate:D-glyceraldehyde-3-phosphate glycolaldehyde transferase | sedoheptulose 7-phosphate(2-) + D-glyceraldehyde 3-phosphate <=> D-xylulose 5-phosphate(2-) + D-ribose 5-phosphate | intracellular | 2.2.1.1 | ECH74115_3686 or ECH74115_4237 or MetaCyc_GHOB_3678_MONOMER or MetaCyc_GHOB_4224_MONOMER | -
D-ribose-5-phosphate aldose-ketose-isomerase | D-ribulose 5-phosphate(2-) <=> D-ribose 5-phosphate | intracellular | 5.3.1.20, 5.3.1.6 | ECH74115_4210 or MetaCyc_GHOB_4197_MONOMER | -
D-Ribulose-5-phosphate 3-epimerase | D-xylulose 5-phosphate(2-) <=> D-ribulose 5-phosphate(2-) | intracellular | 5.1.3.1 | ECH74115_4690 or MetaCyc_GHOB_4671_MONOMER | -
ATP:D-ribulose-5-phosphate 1-phosphotransferase | H(+) + D-ribulose 1,5-bisphosphate(4-) + ADP <=> D-ribulose 5-phosphate(2-) + ATP | intracellular | 2.7.1.19 | ECH74115_4665 or MetaCyc_GHOB_4646_MONOMER | -
D-Fructose 6-phosphate:D-glyceraldehyde-3-phosphate glycolaldehyde transferase | D-xylulose 5-phosphate(2-) + D-erythrose 4-phosphate(2-) <=> D-glyceraldehyde 3-phosphate + beta-D-fructofuranose 6-phosphate(2-) | intracellular | 2.2.1.1 | ECH74115_3686 or ECH74115_4237 or MetaCyc_GHOB_3678_MONOMER or MetaCyc_GHOB_4224_MONOMER | -
D-glyceraldehyde-3-phosphate:NADP+ oxidoreductase (phosphorylating) | H(+) + 3-phosphonato-D-glyceroyl phosphate(4-) + NADPH <=> NADP(+) + D-glyceraldehyde 3-phosphate + phosphate | intracellular | 1.2.1.13, 1.2.1.59 | ECH74115_2022 or ECH74115_2503 | -
(S)-Malate:NADP+ oxidoreductase(oxaloacetate-decarboxylating) | CO(2) + pyruvate + NADPH <=> NADP(+) + (S)-malate | intracellular | 1.1.1.38, 1.1.1.39, 1.1.1.40, 4.1.1.3 | ECH74115_3684 or MetaCyc_GHOB_3676_MONOMER | -
(S)-malate:NAD+ oxidoreductase | H(+) + NADH(2-) + oxaloacetate <=> NAD(+) + (S)-malate | intracellular | 1.1.1.299, 1.1.1.37, 1.1.1.38 | ECH74115_4553 or MetaCyc_GHOB_4537_MONOMER | -
(S)-malate:NAD+ oxidoreductase (decarboxylating) | NAD(+) + (S)-malate <=> NADH(2-) + CO(2) + pyruvate | intracellular | 1.1.1.38, 1.1.1.39, 1.1.1.40, 4.1.1.3 | ECH74115_2091 or ECH74115_3684 or MetaCyc_GHOB_2086_MONOMER | -
ATP:oxaloacetate carboxy-lyase (transphosphorylating;phosphoenolpyruvate-forming) | CO(2) + ADP + phosphoenolpyruvate <=> ATP + oxaloacetate | intracellular | 4.1.1.49 | ECH74115_4709 or ECH74115_5416 or MetaCyc_GHOB_4690_MONOMER | -
L-Aspartate:2-oxoglutarate aminotransferase | oxaloacetate + L-glutamate <=> 2-oxoglutarate + L-aspartate(1-) | intracellular | 2.6.1.1 | ECH74115_1089 or ECH74115_3429 or MetaCyc_GHOB_1085_MONOMER | -
L-Alanine:2-oxoglutarate aminotransferase | pyruvate + L-glutamate <=> 2-oxoglutarate + L-alanine zwitterion | intracellular | 2.6.1.2 | ECH74115_3429 or ECH74115_1089 | -
phosphate:oxaloacetate carboxy-lyase (adding phosphate;phosphoenolpyruvate-forming) | H(+) + oxaloacetate + phosphate <=> CO(2) + H2O + phosphoenolpyruvate | intracellular | 4.1.1.31 | ECH74115_5416 or ECH74115_4709 | -
(S)-malate:NADP+ oxidoreductase | H(+) + oxaloacetate + NADPH <=> NADP(+) + (S)-malate | intracellular | 1.1.1.299, 1.1.1.82 | ECH74115_4553 | -
D-Fructose-1,6-bisphosphate 1-phosphohydrolase | H2O + D-fructofuranose 1,6-bisphosphate(4-) <=> beta-D-fructofuranose 6-phosphate(2-) + phosphate | intracellular | 3.1.3.11 | ECH74115_5380 or ECH74115_5751 or ECH74115_2441 or ECH74115_5370 or MetaCyc_GHOB_865_MONOMER or MetaCyc_GHOB_4219_MONOMER or MetaCyc_GHOB_5359_MONOMER or MetaCyc_GHOB_5725_MONOMER | -
Sedoheptulose 1,7-bisphosphate D-glyceraldehyde-3-phosphate-lyase | D-erythrose 4-phosphate(2-) + glycerone phosphate <=> sedoheptulose 1,7-bisphosphate(4-) | intracellular | 4.1.2.-, 4.1.2.13 | ECH74115_3076 or ECH74115_4222 or ECH74115_5597 | -
ATP:3-phospho-D-glycerate 1-phosphotransferase | 3-phosphonato-D-glyceroyl phosphate(4-) + ADP <=> 3-phospho-D-glycerate + ATP | intracellular | 2.7.2.3 | ECH74115_4223 or MetaCyc_GHOB_4210_MONOMER | -

Genes: ECH74115_3076, ECH74115_4222, ECH74115_5597, MetaCyc_GHOB_2125_MONOMER, MetaCyc_GHOB_2492_MONOMER, MetaCyc_GHOB_4809_MONOMER, MetaCyc_GHOB_3069_MONOMER, MetaCyc_GHOB_4209_MONOMER, MetaCyc_GHOB_5571_MONOMER, ECH74115_2022, ECH74115_2503, MetaCyc_GHOB_2017_MONOMER, MetaCyc_GHOB_2498_MONOMER, ECH74115_5374, MetaCyc_GHOB_5353_MONOMER, ECH74115_5380, ECH74115_5751, ECH74115_2441, ECH74115_5370, MetaCyc_GHOB_865_MONOMER, MetaCyc_GHOB_4219_MONOMER, MetaCyc_GHOB_5359_MONOMER, MetaCyc_GHOB_5725_MONOMER, ECH74115_4223, MetaCyc_GHOB_4210_MONOMER, ECH74115_4709, ECH74115_5416, MetaCyc_GHOB_4690_MONOMER, ECH74115_4553, MetaCyc_GHOB_4537_MONOMER, ECH74115_3686, ECH74115_4237, MetaCyc_GHOB_3678_MONOMER, MetaCyc_GHOB_4224_MONOMER, ECH74115_4210, MetaCyc_GHOB_4197_MONOMER, ECH74115_4690, MetaCyc_GHOB_4671_MONOMER, ECH74115_1089, ECH74115_3429, MetaCyc_GHOB_1085_MONOMER, ECH74115_2091, ECH74115_3684, MetaCyc_GHOB_2086_MONOMER, MetaCyc_GHOB_3676_MONOMER, ECH74115_4665, MetaCyc_GHOB_4646_MONOMER

Subsystem: Carbon fixation in photosynthetic organisms